One subsystem of Path2Models BMID000000141349, a genome-scale metabolic model of Clostridium acetobutylicum DSM 1731: 1 reaction and 4 genes.
The model assigns no subsystems; reactions are grouped by the KEGG pathway of their KEGG reaction, so a group may be only a fragment of its pathway. Arrows are two-way because the pipeline did not curate directions.

1. (S)-3-hydroxyacyl-CoA:NAD+ oxidoreductase, EC 1.1.1.157, 1.1.1.35
   H(+) + NADH(2-) + 3-oxoadipyl-CoA(5-) ⇌ 3-hydroxyadipyl-CoA + NAD(+)  (intracellular)
   Genes: SMB_RS10315 or SMB_RS13900 or MetaCyc_GIVN_2082_MONOMER or MetaCyc_GIVN_2809_MONOMER
   KEGG R06941

Genes: SMB_RS10315, SMB_RS13900, MetaCyc_GIVN_2082_MONOMER, MetaCyc_GIVN_2809_MONOMER

Subsystem: Caprolactam degradation